One subsystem of GCA_030296915.1 (dienerlab/2026_strain_course), a genome-scale metabolic model of an organism or community that the file does not name: 3 reactions and 2 genes.

1. pyruvate:thiamin diphosphate acetaldehydetransferase (decarboxylating), EC 2.2.1.6
   H+ + Pyruvate + TPP → CO2 + 2-Hydroxyethyl-ThPP  (cytosol)
   Genes: AP028031_1_1594 or AP028031_1_1645

2. 4-Methyl-2-oxopentanoate decarboxylase, EC 4.1.1.72
   H+ + 4MOP → CO2 + 3-Methylbutanal  (cytosol)

3. pyruvate decarboxylase (acetoin-forming)
   H+ + Pyruvate + Acetaldehyde → CO2 + ACTN  (cytosol)
   Genes: AP028031_1_1645

Subsystem: pyruvate fermentation to acetoin III